Valine, leucine, and isoleucine metabolism in Achromobacter xylosoxidans
Subsystem of Achromobacter xylosoxidans GCF_002192695.1 (cristalzucsd/Achromobacter_xylosoxidans), a genome-scale metabolic model of Achromobacter xylosoxidans. It holds 16 reactions and 19 genes.
The model file names no subsystems; reactions are grouped by the subsystem or pathway that their identifiers have in BiGG, VMH, KEGG or MetaCyc, so a group may be only a fragment of its pathway.

reaction | equation | compartment | EC | gene rule | PMID
3-isopropylmalate dehydrogenase | NAD+ + 3-Carboxy-2-hydroxy-4-methylpentanoate -> H+ + NADH + 3-Carboxy-4-methyl-2-oxopentanoate | cytoplasm | 1.1.1.85 | G_WP_088139666__46__1 [WP_088139666.1] or G_WP_088139488__46__1 [WP_088139488.1] | -
2-Oxo-4-methyl-3-carboxypentanoate decarboxylation | H+ + 3-Carboxy-4-methyl-2-oxopentanoate -> 4-Methyl-2-oxopentanoate + CO2 | cytoplasm | 1.1.1.85 | G_WP_088139666__46__1 [WP_088139666.1] | -
Leucine transaminase | 4-Methyl-2-oxopentanoate + L-Glutamate <-> 2-Oxoglutarate + L-Leucine | cytoplasm | 2.6.1.42, 2.6.1.6, 2.6.1.67 | G_WP_088138425__46__1 [WP_088138425.1] or G_WP_088139015__46__1 [WP_088139015.1] | -
Isoleucine transaminase | 2-Oxoglutarate + L-Isoleucine <-> L-Glutamate + (S)-3-Methyl-2-oxopentanoate | cytoplasm | 2.6.1.42 | G_WP_088138425__46__1 [WP_088138425.1] or G_WP_088139015__46__1 [WP_088139015.1] | -
Valine transaminase | 2-Oxoglutarate + L-Valine <-> L-Glutamate + 3-Methyl-2-oxobutanoate | cytoplasm | 2.6.1.42, 2.6.1.6 | G_WP_088143486__46__1 [WP_088143486.1] or G_WP_088138425__46__1 [WP_088138425.1] or G_WP_088138425__46__1 [WP_088138425.1] | -
2-isopropylmalate synthase | Acetyl-CoA + 3-Methyl-2-oxobutanoate + H2O -> H+ + 3-Carboxy-3-hydroxy-4-methylpentanoate + CoA | cytoplasm | 2.3.3.13 | G_WP_088143670__46__1 [WP_088143670.1] | -
2-isopropylmalate hydratase | 2-Isopropylmaleate + H2O <-> 3-Carboxy-3-hydroxy-4-methylpentanoate | cytoplasm | 4.2.1.33 | (G_WP_088143362__46__1 [WP_088143362.1] or G_WP_088139669__46__1 [WP_088139669.1]) and G_WP_088139668__46__1 [WP_088139668.1] | -
Valine-pyruvate aminotransferase | 3-Methyl-2-oxobutanoate + L-Alanine <-> L-Valine + Pyruvate | cytoplasm | 2.6.1.66 | G_WP_088142292__46__1 [WP_088142292.1] | -
2-aceto-2-hydroxybutanoate synthase | H+ + 2-Oxobutanoate + Pyruvate -> (S)-2-Aceto-2-hydroxybutanoate + CO2 | cytoplasm | 2.2.1.6 | (G_WP_256942837__46__1 [WP_256942837.1] or G_WP_256942837__46__1 [WP_256942837.1]) and G_WP_054450173__46__1 [WP_054450173.1] | -
Ketol-acid reductoisomerase (2-Acetolactate) | H+ + (S)-2-Aceto-2-hydroxybutanoate + NADPH <-> NADP+ + (R)-2,3-Dihydroxy-3-methylpentanoate | cytoplasm | 1.1.1.86 | G_WP_013391929__46__1 [WP_013391929.1] | -
Dihydroxy-acid dehydratase (2,3-dihydroxy-3-methylpentanoate) | (R)-2,3-Dihydroxy-3-methylpentanoate -> H2O + (S)-3-Methyl-2-oxopentanoate | cytoplasm | 4.2.1.9 | G_WP_088138366__46__1 [WP_088138366.1] or G_WP_088140385__46__1 [WP_088140385.1] or G_WP_088143200__46__1 [WP_088143200.1] | -
Acetolactate synthase | H+ + 2 Pyruvate -> (S)-2-Acetolactate + CO2 | cytoplasm | 2.2.1.6 | (G_WP_256942837__46__1 [WP_256942837.1] or G_WP_256942837__46__1 [WP_256942837.1]) and G_WP_054450173__46__1 [WP_054450173.1] | -
Ketol-acid reductoisomerase (2,3-dihydroxy-3-methylbutanoate) | (R)-2,3-Dihydroxy-3-methylbutanoate + NADP+ <-> H+ + (S)-2-Acetolactate + NADPH | cytoplasm | 1.1.1.86, 1.1.1.383 | G_WP_013391929__46__1 [WP_013391929.1] | -
Dihydroxy-acid dehydratase (2,3-dihydroxy-3-methylbutanoate) | (R)-2,3-Dihydroxy-3-methylbutanoate -> 3-Methyl-2-oxobutanoate + H2O | cytoplasm | 4.2.1.9 | G_WP_088138366__46__1 [WP_088138366.1] or G_WP_088140385__46__1 [WP_088140385.1] or G_WP_088143200__46__1 [WP_088143200.1] | -
3-isopropylmalate dehydratase | 3-Carboxy-2-hydroxy-4-methylpentanoate <-> 2-Isopropylmaleate + H2O | cytoplasm | 4.2.1.33 | (G_WP_088139669__46__1 [WP_088139669.1] or G_WP_088143362__46__1 [WP_088143362.1]) and G_WP_088139668__46__1 [WP_088139668.1] | -
L-threonine deaminase | L-Threonine -> Ammonium + 2-Oxobutanoate | cytoplasm | 4.3.1.19 | G_WP_088138764__46__1 [WP_088138764.1] or G_WP_088140447__46__1 [WP_088140447.1] or G_WP_088143243__46__1 [WP_088143243.1] | -